Gut microbiome atlas model msp_0109: Reactions with no subsystem (part 1 of 3)
Organism: [Clostridium] scindens 2 (metagenomic species pangenome msp_0109)
513 reactions.

- NADH + H2O2 + H+ => 2 H2O + NAD in the cytosol. NADH:hydrogen-peroxide oxidoreductase (EC 1.11.1.1), no gene assigned.
- Phosphate + PPi => H2O + Triphosphate in the cytosol. Triphosphate phosphohydrolase (EC 3.6.1.25, 3.6.1.1), no gene assigned.
- ADP + H+ + Triphosphate => ATP + PPi in the cytosol. ATP:polyphosphate phosphotransferase (EC 2.7.4.1), no gene assigned.
- AMP + H+ + Triphosphate <=> ADP + PPi in the cytosol. adenylate kinase (Inorganic triphosphate) (EC 2.7.4.3), no gene assigned.
- H2O + Adenosine 3-5-bisphosphate => Phosphate + AMP + H+ in the cytosol. Adenosine 3',5'-bisphosphate 3'(2')-phosphohydrolase (EC 3.1.3.7), no gene assigned.
- NH3 + S-Inosyl-L-homocysteine => H2O + S-Adenosyl-homocysteine + H+ in the cytosol. S-Adenosyl-L-homocysteine aminohydrolase (EC 3.5.4.28), no gene assigned.
- 2 S-Adenosyl-L-methionine + 2 H+ + Uroporphyrin III <=> 2 S-Adenosyl-homocysteine + Sirohydrochlorin in the cytosol. S-Adenosyl-L-methionine:uroporphyrin-III C-methyltransferase (EC 2.1.1.107), no gene assigned.
- S-Adenosyl-L-methionine + Cobalt-precorrin 2 <=> S-Adenosyl-homocysteine + H+ + Cobalt-precorrin 3 in the cytosol. S-adenosyl-L-methionine:cobalt-factor-II C20-methyltransferase (EC 2.1.1.151), no gene assigned.
- 2 S-Adenosyl-L-methionine + UroporphyrinogenIII <=> 2 S-Adenosyl-homocysteine + 4 H+ + Sirohydrochlorin in the cytosol. uroporphyrinogen methyltransferase (EC 2.1.1.107), no gene assigned.
- Fe2+ + Sirohydrochlorin <=> 2 H+ + Siroheme in the cytosol. sirohydrochlorin ferrochelatase, no gene assigned.
- 54.613 H2O + 59.98 ATP + 0.001787 NAD + 4.5e-05 NADH + 0.000335 NADPH + 0.000112 NADP + 0.000168 CoA + 0.01128 NH3 + 0.000223 FAD + 0.000223 Pyridoxal phosphate + 0.000223 S-Adenosyl-L-methionine + 0.000279 Acetyl-CoA + 0.2557 L-Glutamate + 0.000223 Heme + 0.003008 Mn2+ + 0.5953 Glycine + 0.003008 Zn2+ + 0.4991 L-Alanine + 0.2091 GTP + 0.3334 L-Lysine + 0.2342 L-Aspartate + 0.000223 GSH + 0.00376 Sulfate + 0.2874 L-Arginine + 0.1298 CTP + 0.2557 L-Glutamine + 0.2097 L-Serine + 0.000223 TPP + 0.003008 Cu2+ + 0.1493 L-Methionine + 0.1401 UTP + 0.004512 Ca2+ + 0.05523 L-Tryptophan + 0.18 L-Phenylalanine + 0.134 L-Tyrosine + 3.1e-05 Malonyl-CoA + 9.8e-05 Succinyl-CoA + 0.08899 L-Cysteine + 0.000223 Tetrahydrofolate + 0.004512 Cl- + 0.4378 L-Leucine + 0.02481 dATP + 0.03327 Putrescine + 0.0921 L-Histidine + 0.000223 5-10-Methylenetetrahydrofolate + 0.2148 L-Proline + 0.2342 L-Asparagine + 0.003008 Co2+ + 0.4119 L-Valine + 0.2465 L-Threonine + 0.000223 10-Formyltetrahydrofolate + 0.000223 Chorismate + 0.000223 Riboflavin + 0.02561 dGTP + 0.007519 Mg + 0.006744 Spermidine + 0.2823 L-Isoleucine + 0.000223 5-Methyltetrahydrofolate + 0.02561 dCTP + 0.02481 TTP + 0.000223 Siroheme + 5.5e-05 Bactoprenyl diphosphate + 0.006767 Fe2+ + 0.006767 fe3 + 0.001345 two linked disacharide tripeptide murein units (uncrosslinked, middle of chain) + 0.000605 two disacharide linked murein units, tripeptide crosslinked tetrapeptide (A2pm->D-ala) (middle of chain) + 0.005381 two linked disacharide tetrapeptide murein units (uncrosslinked, middle of chain) + 0.005448 two disacharide linked murein units, tetrapeptide corsslinked tetrapeptide (A2pm->D-ala) (middle of chain) + 0.000673 three disacharide linked murein units (tetrapeptide crosslinked tetrapeptide (A2pm->D-ala) & tetrapeptide corsslinked tetrapeptide (A2pm->D-ala)) (middle of chain) => 59.81 ADP + 58.8062 Phosphate + 0.7498 PPi + 59.81 H+ + Biomass in the cytosol. Biomass_Bacteria, no gene assigned.
- H2O + H+ + 2,3-Diaminopropionate => 2 NH3 + Pyruvate in the cytosol. 2,3-Diaminopropionate ammonia-lyase (EC 4.3.1.15), no gene assigned.
- TPP + ALCTT <=> Pyruvate + 2-Hydroxyethyl-ThPP in the cytosol. 2-Acetolactate pyruvate-lyase (carboxylating) (EC 2.2.1.6), no gene assigned.
- NADH + Pyruvate + H+ + L-Norvaline => H2O + NAD + (2S)-2-{[1-(R)-Carboxyethyl]amino}pentanoate in the cytosol. (2S)-2-{[1-(R)-carboxyethyl]amino}pentanoate dehydrogenase (NAD+, (EC 1.5.1.28), no gene assigned.
- CoA + Pyruvate + Oxidizedferredoxin => CO2 + Acetyl-CoA + H+ + Reducedferredoxin in the cytosol. rxn05938 (EC 1.2.7.1), no gene assigned.
- Acetyl-CoA + Maltose => CoA + Acetyl-maltose in the cytosol. Acetyl-CoA:maltose O-acetyltransferase (EC 2.3.1.79), no gene assigned.
- Acetyl-CoA + Bekanamycin => CoA + H+ + N6'-Acetylkanamycin-B in the cytosol. Acetyl-CoA:kanamycin-B N6'-acetyltransferase (EC 2.3.1.82), no gene assigned.
- Acetyl-CoA + Chloramphenicol => CoA + Chloramphenicol 3-acetate in the cytosol. Acetyl-CoA:chloramphenicol O3-acetyltransferase (EC 2.3.1.28), no gene assigned.
- Acetyl-CoA + beta-D-Galactoside => CoA + 6-Acetyl-beta-D-galactoside in the cytosol. Acyl-CoA:beta-D-galactoside 6-acetyltransferase (EC 2.3.1.18), no gene assigned.
- Acetyl-CoA + Carboxybiotin-carboxyl-carrier protein => Malonyl-CoA + Holo-[carboxylase] in the cytosol. Acetyl-CoA:carbon-dioxide ligase (ADP-forming) (EC 6.4.1.2), no gene assigned.
- ATP + H2CO3 + Holo-[carboxylase] <=> ADP + Phosphate + H+ + Carboxybiotin-carboxyl-carrier protein in the cytosol. biotin-carboxyl-carrier-protein:carbon-dioxide ligase (ADP-forming) (EC 6.3.4.14), no gene assigned.
- Acetyl-CoA + D-Glucose => CoA + 6-Acetyl-D-glucose in the cytosol. D-glucose O-acetyltransferase (EC 2.3.1.79), no gene assigned.
- Acetyl-CoA + Spermidine => CoA + H+ + N8-Acetylspermidine in the cytosol. Spermidine acetyltransferase (N8) (EC 2.3.1.57), no gene assigned.
- 2 Acetyl-CoA + Spermine => 2 CoA + 2 H+ + N1,N12-Diacetylspermine in the cytosol. Spermidine acetyltransferase (spermine) (EC 2.3.1.57), no gene assigned.
- Acetyl-CoA + 2-Oxoglutarate => CoA + H+ + trans-homoaconitate in the cytosol. alpha-ketoglutarate:CoA ligase (EC 4.1.3.-), no gene assigned.
- Acetyl-CoA + Phosphinothricin <=> CoA + N-Acetylphinothricin in the cytosol. acetyl-CoA:phosphinothricin N-acetyltransferase (EC 2.3.1.183), no gene assigned.
- 2 L-Glutamate + Oxidizedferredoxin <=> 2-Oxoglutarate + L-Glutamine + 2 H+ + Reducedferredoxin in the cytosol. L-Glutamate:ferredoxin oxidoreductase (transaminating) (EC 1.4.7.1), no gene assigned.
- 2-Oxoglutarate + 4-Hydroxy-L-glutamate <=> L-Glutamate + 4-Hydroxy-2-oxoglutarate in the cytosol. 4-Hydroxy-L-glutamate:2-oxoglutarate aminotransferase (EC 2.6.1.23, 2.6.1.1), no gene assigned.
- ATP + L-Glutamate + 10-Formyltetrahydrofolate => ADP + Phosphate + H+ + 10-Formyl-THF-L-glutamate in the cytosol. 10-Formyltetrahydrofolate:L-glutamate ligase (ADP-forming) (EC 6.3.2.12, 6.3.2.17), no gene assigned.
- ATP + L-Glutamate + 10-Formyl-THF-L-glutamate => ADP + Phosphate + H+ + 10-Formyl-THF-polyglutamate in the cytosol. 10-Formyltetrahydrofolyl L-glutamate:L-glutamate gamma-ligase (EC 6.3.2.17), no gene assigned.
- 2-Oxoglutarate + D-Lysine <=> L-Glutamate + 2-Oxo-6-aminocaproate in the cytosol. D-Lysine:2-oxoglutarate aminotransferase (EC 2.6.1.21), no gene assigned.
- NADPH + CO2 + 2-Oxoglutarate => NADP + 2 H+ + Oxalosuccinate in the cytosol. Oxalosuccinate:NADP+ oxidoreductase (decarboxylating) (EC 1.1.1.42), no gene assigned.
- CO2 + H+ + Succinyl-CoA + Reducedferredoxin <=> CoA + 2-Oxoglutarate + Oxidizedferredoxin in the cytosol. 2-oxoglutarate synthase (rev) (EC 1.2.7.3), no gene assigned.
- NADH + 2-Oxoglutarate + H+ => NAD + 2-Hydroxyglutarate in the cytosol. rxn11732 (EC 1.1.1.95), no gene assigned.
- 2 Oxidizedferredoxin + H2 => 2 H+ + 2 Reducedferredoxin in the cytosol. Reduced ferredoxin:H+ oxidoreductase (EC 1.12.7.2), no gene assigned.
- NADP + H+ + Reducedferredoxin <=> NADPH + Oxidizedferredoxin in the cytosol. Ferredoxin:NADP+ oxidoreductase (EC 1.18.1.2), no gene assigned.
- CoA + 2-Oxobutyrate + Oxidizedferredoxin <=> CO2 + H+ + Propionyl-CoA + Reducedferredoxin in the cytosol. 2-oxobutanoate:ferredoxin 2-oxidoreductase (CoA-propionylating) (EC 1.2.7.1, 1.2.7.2), no gene assigned.
- CO2 + H+ + S-2-(Indol-3-yl)acetyl-CoA + Reducedferredoxin => CoA + Indolepyruvate + Oxidizedferredoxin in the cytosol. 3-(indol-3-yl)pyruvate:ferredoxin oxidoreductase (EC 1.2.7.8), no gene assigned.
- Pyruvate + H+ + Protein N-pros-phosphohistidine => Phosphoenolpyruvate + Protein histidine in the cytosol. Phosphoenolpyruvate:protein-L-histidine N-pros-phosphotransferase (EC 2.7.3.9), no gene assigned.
- Phosphoenolpyruvate + CDP => Pyruvate + CTP in the cytosol. CTP:pyruvate O2-phosphotransferase (EC 2.7.1.40), no gene assigned.
- CoA + Pyruvate + FMN + H+ => CO2 + Acetyl-CoA + FMNH2 in the cytosol. PDH2 (EC 1.2.7.1), no gene assigned.
- 5-10-Methylenetetrahydrofolate + dUMP + FMNH2 <=> FMN + Tetrahydrofolate + dTMP in the cytosol. TMDSf (EC 2.1.1.45), no gene assigned.
- NAD + Tetrahydrofolate => NADH + 3 H+ + Folate in the cytosol. 5,6,7,8-Tetrahydrofolate:NAD+ oxidoreductase (EC 1.5.1.3), no gene assigned.
- NADP + Tetrahydrofolate => NADPH + 3 H+ + Folate in the cytosol. 5,6,7,8-Tetrahydrofolate:NADP+ oxidoreductase (EC 1.5.1.3), no gene assigned.
- Tetrahydrofolate + S-aminomethyldihydrolipoamide <=> NH3 + 5-10-Methylenetetrahydrofolate + Dihydrolipoamide in the cytosol. glycine-cleavage system (lipoamide) irreversible, mitochondrial (EC 2.1.2.10), no gene assigned.
- 5-10-Methylenetetrahydrofolate + FADH2 <=> FAD + 5-Methyltetrahydrofolate in the cytosol. 5-Methyltetrahyfrofolate:(acceptor) oxidoreductase (EC 1.5.1.20, 1.7.99.5), no gene assigned.
- NAD + Dihydrolipoamide <=> NADH + H+ + Lipoamide in the cytosol. Dihydrolipoamide:NAD+ oxidoreductase (EC 1.8.1.4), no gene assigned.
- Glycine + H+ + Lipoamide <=> CO2 + S-aminomethyldihydrolipoamide in the cytosol. glycine-cleavage complex (lipoamide), mitochondrial (EC 1.4.4.2), no gene assigned.
- Glutaryl-CoA + Dihydrolipoamide <=> CoA + S-Glutaryldihydrolipoamide in the cytosol. Glutaryl-CoA:dihydrolipoamide S-succinyltransferase (EC 2.3.1.61), no gene assigned.
- 4-oxalcitromalate <=> Pyruvate + Oxaloacetate in the cytosol. 4-oxalcitromalate aldolase (EC 4.1.3.17), no gene assigned.
- Pyruvate + dCTP <=> Phosphoenolpyruvate + dCDP in the cytosol. rxn90004 (EC 2.7.1.40), no gene assigned.
- UDP + Phosphoenolpyruvate => Pyruvate + UTP in the cytosol. UTP:pyruvate O2-phosphotransferase (EC 2.7.1.40), no gene assigned.
- Pyruvate + TTP <=> Phosphoenolpyruvate + dTDP in the cytosol. rxn90005 (EC 2.7.1.40), no gene assigned.
- Phosphoenolpyruvate + IDP => Pyruvate + ITP in the cytosol. ITP:pyruvate O2-phosphotransferase (EC 2.7.1.40), no gene assigned.
- ITP + D-fructose-6-phosphate => IDP + D-fructose-1,6-bisphosphate in the cytosol. ITP:D-fructose-6-phosphate 1-phosphotransferase (EC 2.7.1.11), no gene assigned.
- AMP + ITP <=> ADP + IDP in the cytosol. adentylate kinase (ITP) (EC 2.7.4.3), no gene assigned.
- ITP + Sedoheptulose7-phosphate => IDP + Sedoheptulose 1,7-bisphosphate in the cytosol. ITP:Sedoheptulose 7-phosphate 1-phosphotransferase (EC 2.7.1.11), no gene assigned.
- UTP + D-fructose-6-phosphate => UDP + D-fructose-1,6-bisphosphate in the cytosol. UTP:D-fructose-6-phosphate 1-phosphotransferase (EC 2.7.1.11), no gene assigned.
- UTP + Sedoheptulose7-phosphate => UDP + Sedoheptulose 1,7-bisphosphate in the cytosol. UTP:Sedoheptulose 7-phosphate 1-phosphotransferase (EC 2.7.1.11), no gene assigned.
- UTP + N-Acetyl-D-glucosamine1-phosphate <=> PPi + UDP-N-acetyl-D-galactosamine in the cytosol. UDP-N-acetylglucosamine diphosphorylase (EC 2.7.7.23), no gene assigned.
- UDP-N-acetyl-D-galactosamine + D-Glucuronyl-N-acetyl-1,3-beta-D-galactosaminylproteoglycan <=> UDP + N-Acetyl-beta-D-galactosaminyl-1,4-beta-D-glucuronyl-N-acetyl-1,3- beta-D-galactosaminylproteoglycan in the cytosol. UDP-N-acetyl-D-galactosamine:D-glucuronyl-N-acetyl-1,3-beta-D- (EC 2.4.1.175), no gene assigned.
- CTP + D-fructose-6-phosphate => CDP + D-fructose-1,6-bisphosphate in the cytosol. CTP:D-fructose-6-phosphate 1-phosphotransferase (EC 2.7.1.11), no gene assigned.
- CTP + Sedoheptulose7-phosphate => CDP + Sedoheptulose 1,7-bisphosphate in the cytosol. CTP:Sedoheptulose 7-phosphate 1-phosphotransferase (EC 2.7.1.11), no gene assigned.
- CTP + N-Acylneuraminate => PPi + CMP-N-acylneuraminate in the cytosol. CTP:N-acylneuraminate cytidylyltransferase (EC 2.7.7.43), no gene assigned.
- CTP + 1,2-didodecanoyl-sn-glycerol 3-phosphate <=> PPi + CDP-1,2-didodecanoylglycerol in the cytosol. CDP-diacylglycerol synthetase (n-C12:0) (EC 2.7.7.41), no gene assigned.
- Glycerol-3-phosphate + CDP-1,2-didodecanoylglycerol <=> CMP + Phosphatidylglycerophosphate didodecanoyl in the cytosol. Phosphatidylglycerol synthase (n-C12:0) (EC 2.7.8.5), no gene assigned.
- L-Serine + CDP-1,2-didodecanoylglycerol => CMP + H+ + phosphatidylserine didodecanoyl in the cytosol. Phosphatidylserine syntase (n-C12:0) (EC 2.7.8.8), no gene assigned.
- 2 H+ + phosphatidylserine didodecanoyl <=> CO2 + phosphatidylethanolamine didodecanoyl in the cytosol. Phosphatidylserine decarboxylase (n-C12:0) (EC 4.1.1.65), no gene assigned.
- CTP + 1,2-ditetradecanoyl-sn-glycerol 3-phosphate <=> PPi + CDP-1,2-ditetradecanoylglycerol in the cytosol. CDP-diacylglycerol synthetase (n-C14:0) (EC 2.7.7.41), no gene assigned.
- Glycerol-3-phosphate + CDP-1,2-ditetradecanoylglycerol <=> CMP + Phosphatidylglycerophosphate ditetradecanoyl in the cytosol. Phosphatidylglycerol synthase (n-C14:0) (EC 2.7.8.5), no gene assigned.
- L-Serine + CDP-1,2-ditetradecanoylglycerol => CMP + H+ + phosphatidylserine ditetradecanoyl in the cytosol. Phosphatidylserine syntase (n-C14:0) (EC 2.7.8.8), no gene assigned.
- 2 H+ + phosphatidylserine ditetradecanoyl <=> CO2 + phosphatidylethanolamine ditetradecanoyl in the cytosol. Phosphatidylserine decarboxylase (n-C14:0) (EC 4.1.1.65), no gene assigned.
- CTP + 1,2-ditetradec-7-enoyl-sn-glycerol 3-phosphate <=> PPi + CDP-1,2-ditetradec-7-enoylglycerol in the cytosol. CDP-diacylglycerol synthetase (n-C14:1) (EC 2.7.7.41), no gene assigned.
- Glycerol-3-phosphate + CDP-1,2-ditetradec-7-enoylglycerol <=> CMP + Phosphatidylglycerophosphate ditetradec-7-enoyl in the cytosol. Phosphatidylglycerol synthase (n-C14:1) (EC 2.7.8.5), no gene assigned.
- L-Serine + CDP-1,2-ditetradec-7-enoylglycerol => CMP + H+ + phosphatidylserine ditetradec-7-enoyl in the cytosol. Phosphatidylserine syntase (n-C14:1) (EC 2.7.8.8), no gene assigned.
- 2 H+ + phosphatidylserine ditetradec-7-enoyl <=> CO2 + phosphatidylethanolamine ditetradec-7-enoyl in the cytosol. Phosphatidylserine decarboxylase (n-C14:1) (EC 4.1.1.65), no gene assigned.
- CTP + 1,2-dihexadecanoyl-sn-glycerol 3-phosphate <=> PPi + CDP-1,2-dihexadecanoylglycerol in the cytosol. CDP-diacylglycerol synthetase (n-C16:0) (EC 2.7.7.41), no gene assigned.
- Glycerol-3-phosphate + CDP-1,2-dihexadecanoylglycerol => CMP + Phosphatidylglycerophosphate dihexadecanoyl in the cytosol. Phosphatidylglycerol synthase (n-C16:0) (EC 2.7.8.5), no gene assigned.
- L-Serine + CDP-1,2-dihexadecanoylglycerol => CMP + H+ + phosphatidylserine dihexadecanoyl in the cytosol. Phosphatidylserine syntase (n-C16:0) (EC 2.7.8.8), no gene assigned.
- 2 H+ + phosphatidylserine dihexadecanoyl <=> CO2 + phosphatidylethanolamine dihexadecanoyl in the cytosol. Phosphatidylserine decarboxylase (n-C16:0) (EC 4.1.1.65), no gene assigned.
- CTP + 1,2-dihexadec-9-enoyl-sn-glycerol 3-phosphate <=> PPi + CDP-1,2-dihexadec-9-enoylglycerol in the cytosol. CDP-diacylglycerol synthetase (n-C16:1) (EC 2.7.7.41), no gene assigned.
- Glycerol-3-phosphate + CDP-1,2-dihexadec-9-enoylglycerol <=> CMP + Phosphatidylglycerophosphate dihexadec-9-enoyl in the cytosol. Phosphatidylglycerol synthase (n-C16:1) (EC 2.7.8.5), no gene assigned.
- L-Serine + CDP-1,2-dihexadec-9-enoylglycerol => CMP + H+ + phosphatidylserine dihexadec-9-enoyl in the cytosol. Phosphatidylserine syntase (n-C16:1) (EC 2.7.8.8), no gene assigned.
- 2 H+ + phosphatidylserine dihexadec-9-enoyl <=> CO2 + phosphatidylethanolamine dihexadec-9enoyl in the cytosol. Phosphatidylserine decarboxylase (n-C16:1) (EC 4.1.1.65), no gene assigned.
- 2 S-Adenosyl-L-methionine + phosphatidylethanolamine dihexadec-9enoyl => 2 S-Adenosyl-homocysteine + 3 H+ + cyclopropane phosphatidylethanolamine dihexadec-9,10-cyclo-anoyl in the cytosol. cyclopropane fatty acid synthase (Phosphatidylethanolamine, n-C16:0) (EC 2.1.1.79), no gene assigned.
- CTP + 1,2-dioctadecanoyl-sn-glycerol 3-phosphate <=> PPi + CDP-1,2-dioctadecanoylglycerol in the cytosol. CDP-diacylglycerol synthetase (n-C18:0) (EC 2.7.7.41), no gene assigned.
- Glycerol-3-phosphate + CDP-1,2-dioctadecanoylglycerol <=> CMP + Phosphatidylglycerophosphate dioctadecanoyl in the cytosol. Phosphatidylglycerol synthase (n-C18:0) (EC 2.7.8.5), no gene assigned.
- L-Serine + CDP-1,2-dioctadecanoylglycerol => CMP + H+ + phosphatidylserine dioctadecanoyl in the cytosol. Phosphatidylserine syntase (n-C18:0) (EC 2.7.8.8), no gene assigned.
- 2 H+ + phosphatidylserine dioctadecanoyl <=> CO2 + phosphatidylethanolamine dioctadecanoyl in the cytosol. Phosphatidylserine decarboxylase (n-C18:0) (EC 4.1.1.65), no gene assigned.
- CTP + 1,2-dioctadec-11-enoyl-sn-glycerol 3-phosphate <=> PPi + CDP-1,2-dioctadec-11-enoylglycerol in the cytosol. CDP-diacylglycerol synthetase (n-C18:1) (EC 2.7.7.41), no gene assigned.
- Glycerol-3-phosphate + CDP-1,2-dioctadec-11-enoylglycerol <=> CMP + Phosphatidylglycerophosphate dioctadec-11-enoyl in the cytosol. Phosphatidylglycerol synthase (n-C18:1) (EC 2.7.8.5), no gene assigned.
- L-Serine + CDP-1,2-dioctadec-11-enoylglycerol => CMP + H+ + phosphatidylserine dioctadec-11-enoyl in the cytosol. Phosphatidylserine syntase (n-C18:1) (EC 2.7.8.8), no gene assigned.
- 2 H+ + phosphatidylserine dioctadec-11-enoyl <=> CO2 + phosphatidylethanolamine dioctadec-11-enoyl in the cytosol. Phosphatidylserine decarboxylase (n-C18:1) (EC 4.1.1.65), no gene assigned.
- 2 S-Adenosyl-L-methionine + phosphatidylethanolamine dioctadec-11-enoyl => 2 S-Adenosyl-homocysteine + 3 H+ + cyclopropane phosphatidylethanolamine dioctadec-11,12-cyclo-anoyl in the cytosol. cyclopropane fatty acid synthase (Phosphatidylethanolamine, n-C18:0) (EC 2.1.1.79), no gene assigned.
- CTP + flavodoxin (reduced) <=> H2O + dCTP + flavodoxin (oxidized) in the cytosol. ribonucleoside-triphosphate reductase (CTP) (flavodoxin), no gene assigned.
- NADPH + H+ + flavodoxin (oxidized) <=> NADP + flavodoxin (reduced) in the cytosol. flavodoxin reductase (NADPH) (EC 1.18.1.2), no gene assigned.
- ATP + flavodoxin (reduced) <=> H2O + dATP + flavodoxin (oxidized) in the cytosol. ribonucleoside-triphosphate reductase (ATP) (flavodoxin), no gene assigned.
- H+ + dATP + 3-Phosphoglycerate <=> dADP + 1,3-Bisphospho-D-glycerate in the cytosol. rxn90003 (EC 2.7.2.3), no gene assigned.
- H+ + 3-Phosphoglycerate + dGTP <=> 1,3-Bisphospho-D-glycerate + dGDP in the cytosol. rxn90002 (EC 2.7.2.3), no gene assigned.
- CTP + Mevalonic acid => CDP + 5-phosphomevalonate in the cytosol. mevalonate kinase (ctp) (EC 2.7.1.36), no gene assigned.
- CTP + L-Cysteine + 4-phosphopantothenate => Phosphate + H+ + CDP + (R)-4'-Phosphopantothenoyl-L-cysteine in the cytosol. phosphopantothenate-cysteine ligase (EC 6.3.2.5), no gene assigned.
- CTP + 1,2-diisoheptadecanoyl-sn-glycerol 3-phosphate <=> PPi + CDP-1,2-diisoheptadecanoylglycerol in the cytosol. isoheptadecanoyl-phosphatidate cytidylyltransferase (EC 2.7.7.41), no gene assigned.
- L-Serine + CDP-1,2-diisoheptadecanoylglycerol => CMP + H+ + Diisoheptadecanoylphosphatidylserine in the cytosol. isoheptadecanoyl-CDPdiacylglycerol-serine O-phosphatidyltransferase (EC 2.7.8.8), no gene assigned.
- Glycerol-3-phosphate + CDP-1,2-diisoheptadecanoylglycerol => CMP + Diisoheptadecanoylphosphatidylglycerophosphate in the cytosol. isoheptadecanoyl-CDPdiacylglycerol:sn-glycerol-3-phosphate 3-phosphatidyltransferase (EC 2.7.8.5), no gene assigned.
- CTP + 1,2-dianteisoheptadecanoyl-sn-glycerol 3-phosphate <=> PPi + CDP-1,2-dianteisoheptadecanoylglycerol in the cytosol. anteisoheptadecanoyl-phosphatidate cytidylyltransferase (EC 2.7.7.41), no gene assigned.
- L-Serine + CDP-1,2-dianteisoheptadecanoylglycerol => CMP + H+ + Dianteisoheptadecanoylphosphatidylserine in the cytosol. anteisoheptadecanoyl-CDPdiacylglycerol-serine O-phosphatidyltransferase (EC 2.7.8.8), no gene assigned.
- Glycerol-3-phosphate + CDP-1,2-dianteisoheptadecanoylglycerol => CMP + Dianteisoheptadecanoylphosphatidylglycerophosphate in the cytosol. anteisoheptadecanoyl-CDPdiacylglycerol:sn-glycerol-3-phosphate 3-phosphatidyltransferase (EC 2.7.8.5), no gene assigned.
- CTP + 1,2-diisotetradecanoyl-sn-glycerol 3-phosphate <=> PPi + CDP-1,2-diisotetradecanoylglycerol in the cytosol. isotetradecanoyl-phosphatidate cytidylyltransferase (EC 2.7.7.41), no gene assigned.
- L-Serine + CDP-1,2-diisotetradecanoylglycerol => CMP + H+ + Diisotetradecanoylphosphatidylserine in the cytosol. isotetradecanoyl-CDPdiacylglycerol-serine O-phosphatidyltransferase (EC 2.7.8.8), no gene assigned.
- Glycerol-3-phosphate + CDP-1,2-diisotetradecanoylglycerol => CMP + Diisotetradecanoylphosphatidylglycerophosphate in the cytosol. isotetradecanoyl-CDPdiacylglycerol:sn-glycerol-3-phosphate 3-phosphatidyltransferase (EC 2.7.8.5), no gene assigned.
- CTP + 1,2-diisopentadecanoyl-sn-glycerol 3-phosphate <=> PPi + CDP-1,2-diisopentadecanoylglycerol in the cytosol. isopentadecanoyl-phosphatidate cytidylyltransferase (EC 2.7.7.41), no gene assigned.
- L-Serine + CDP-1,2-diisopentadecanoylglycerol => CMP + H+ + Diisopentadecanoylphosphatidylserine in the cytosol. isopentadecanoyl-CDPdiacylglycerol-serine O-phosphatidyltransferase (EC 2.7.8.8), no gene assigned.
- Glycerol-3-phosphate + CDP-1,2-diisopentadecanoylglycerol => CMP + Diisopentadecanoylphosphatidylglycerophosphate in the cytosol. isopentadecanoyl-CDPdiacylglycerol:sn-glycerol-3-phosphate 3-phosphatidyltransferase (EC 2.7.8.5), no gene assigned.
- CTP + 1,2-dianteisopentadecanoyl-sn-glycerol 3-phosphate <=> PPi + CDP-1,2-dianteisopentadecanoylglycerol in the cytosol. anteisopentadecanoyl-phosphatidate cytidylyltransferase (EC 2.7.7.41), no gene assigned.
- L-Serine + CDP-1,2-dianteisopentadecanoylglycerol => CMP + H+ + Dianteisopentadecanoylphosphatidylserine in the cytosol. anteisopentadecanoyl-CDPdiacylglycerol-serine O-phosphatidyltransferase (EC 2.7.8.8), no gene assigned.
- Glycerol-3-phosphate + CDP-1,2-dianteisopentadecanoylglycerol => CMP + Dianteisopentadecanoylphosphatidylglycerophosphate in the cytosol. anteisopentadecanoyl-CDPdiacylglycerol:sn-glycerol-3-phosphate 3-phosphatidyltransferase (EC 2.7.8.5), no gene assigned.
- CTP + 1,2-diisohexadecanoyl-sn-glycerol 3-phosphate <=> PPi + CDP-1,2-diisohexadecanoylglycerol in the cytosol. isohexadecanoyl-phosphatidate cytidylyltransferase (EC 2.7.7.41), no gene assigned.
- L-Serine + CDP-1,2-diisohexadecanoylglycerol => CMP + H+ + Diisohexadecanoylphosphatidylserine in the cytosol. isohexadecanoyl-CDPdiacylglycerol-serine O-phosphatidyltransferase (EC 2.7.8.8), no gene assigned.
- Glycerol-3-phosphate + CDP-1,2-diisohexadecanoylglycerol => CMP + Diisohexadecanoylphosphatidylglycerophosphate in the cytosol. isohexadecanoyl-CDPdiacylglycerol:sn-glycerol-3-phosphate 3-phosphatidyltransferase (EC 2.7.8.5), no gene assigned.
- 2-Oxobutyrate + 2-Hydroxyethyl-ThPP => TPP + 2-Aceto-2-hydroxybutanoate in the cytosol. (S)-2-Aceto-2-hydroxybutanoate pyruvate-lyase (carboxylating) (EC 2.2.1.6), no gene assigned.
- TPP + D-Xylulose5-phosphate <=> Glyceraldehyde3-phosphate + 2-(1,2-Dihydroxyethyl)-TPP in the cytosol. D-xylulose-5-phosphate:thiamin diphosphate (EC 2.2.1.1, 2.2.1.3), no gene assigned.
- TPP + Sedoheptulose7-phosphate <=> ribose-5-phosphate + 2-(1,2-Dihydroxyethyl)-TPP in the cytosol. D-Sedoheptulose-7-phosphate:thiamin diphosphate (EC 2.2.1.1), no gene assigned.
- H2O + Acetamide => NH3 + Acetate in the cytosol. Acetamide amidohydrolase (EC 3.5.1.4), no gene assigned.
- Selenocysteine + O-Acetylhomoserine <=> Acetate + H+ + Selenocystathionine in the cytosol. O-Acetylhomoserine succinate-lyase (adding cysteine) (EC 2.5.1.48), no gene assigned.
- H2O + Selenocystathionine <=> NH3 + 2-Oxobutyrate + Selenocysteine in the cytosol. Selenocystathionine Lysteine-lyase (deaminating) (EC 4.4.1.1), no gene assigned.
- CoA + 2-Amino-acetoacetate => Acetyl-CoA + Glycine in the cytosol. Acetyl-CoA:glycine C-acetyltransferase (EC 2.3.1.29), no gene assigned.
- Glycine + H+ + L-Cysteine + D-Xylulose5-phosphate + O-Acetyl-L-homoserine => 3 H2O + CO2 + NH3 + Pyruvate + Acetate + GABA + 4-Methyl-5--2-phosphoethyl-thiazole in the cytosol. thiazole phosphate synthesis (xylulose 5-phosphate), yeast-specific, no gene assigned.
- Phosphate + Glycine + 2 H+ + trdrd => H2O + NH3 + Acetylphosphate + trdox in the cytosol. acetyl-phosphate ammonia:thioredoxin disulfide (EC 1.21.4.2), no gene assigned.
- H2O + Methanamine + Acetylphosphate + trdox <=> Phosphate + 2 H+ + Sarcosine + trdrd in the cytosol. acetyl-phosphate methylamine:thioredoxin disulfide (EC 1.21.4.3), no gene assigned.
- H2S2O3 + O-Acetyl-L-serine + trdrd => Acetate + Sulfite + L-Cysteine + trdox in the cytosol. cysteine synthase (Thiosulfate) (EC 4.2.99.8, 2.5.1.47, 2.5.1.49), no gene assigned.
- Succinate + Cystathionine <=> L-Cysteine + O-Succinyl-L-homoserine in the cytosol. O-Succinyl-L-homoserine succinate-lyase (adding cysteine) (EC 2.5.1.48, 4.2.99.9), no gene assigned.
- trdrd + Ribonucleoside diphosphate => H2O + 2'-Deoxyribonucleoside diphosphate + trdox in the cytosol. 2'-Deoxyribonucleoside diphosphate:oxidized-thioredoxin (EC 1.17.4.1), no gene assigned.
- Ribonucleoside triphosphate + trdrd => H2O + 2'-Deoxyribonucleoside triphosphate + trdox in the cytosol. 2'-Deoxyribonucleoside triphosphate:oxydized-thioredoxin (EC 1.17.4.2), no gene assigned.
- Phosphate + 2 H+ + BET + trdrd => H2O + Acetylphosphate + (CH3)3N + trdox in the cytosol. acetyl-phosphate trimethylamine:thioredoxin disulfide (EC 1.21.4.4), no gene assigned.
- ATP + D-Fructose => ADP + D-fructose-6-phosphate in the cytosol. ATP:D-fructose 6-phosphotransferase (EC 2.7.1.1, 2.7.1.4), no gene assigned.
- PPi + D-fructose-6-phosphate => Phosphate + H+ + D-fructose-1,6-bisphosphate in the cytosol. Pyrophosphate:D-fructose-6-phosphate 1-phosphotransferase (EC 2.7.1.90), no gene assigned.
- D-glucose-6-phosphate <=> D-fructose-6-phosphate in the cytosol. D-Glucose-6-phosphate ketol-isomerase (EC 5.3.1.9), no gene assigned.
- D-mannose-6-phosphate <=> D-fructose-6-phosphate in the cytosol. D-Mannose-6-phosphate ketol-isomerase (EC 5.3.1.8), no gene assigned.
- ADP + D-fructose-6-phosphate => AMP + D-fructose-1,6-bisphosphate in the cytosol. ADP:D-fructose-6-phosphate 1-phosphotransferase (EC 2.7.1.146), no gene assigned.
- NADP + trans-1,2-Dihydrobenzene-1,2-diol => NADPH + H+ + Catechol in the cytosol. trans-1,2-dihydrobenzene-1,2-diol:NADP+ oxidoreductase (EC 1.3.1.20), no gene assigned.
- H2O + Glycerophosphodiester => Alcohol + Glycerol-3-phosphate in the cytosol. Glycerophosphodiester glycerophosphohydrolase (EC 3.1.4.46), no gene assigned.
- H2O + Alcohol + R-S-S-R => 2 RSH + ROOH in the cytosol. thiol-containing-reductant:hydroperoxide oxidoreductase (EC 1.11.1.15), no gene assigned.
- 2 RSH + ROOH <=> H2O + ROH + R-S-S-R in the cytosol. thiol-containing-reductant:hydroperoxide oxidoreductase (EC 1.11.1.15), no gene assigned.
- Glycerol-3-phosphate + 0.1 Palmitoyl-CoA + 0.03 strcoa + 0.03 Myristoyl-CoA + 0.07 fa11coa + 0.17 fa12coa + 0.01 fa1coa + 0.2 fa3coa + 0.34 fa4coa + 0.05 fa6coa <=> CoA + 0.01 1ag3p_BS in the cytosol. G3POA_BS (EC 2.3.1.15), no gene assigned.
- Glycerol-3-phosphate + 0.1 Palmitoyl-CoA + 0.03 strcoa + 0.03 Myristoyl-CoA + 0.07 Iso-C17:0 CoA + 0.17 Anteiso-C17:0 CoA + 0.01 Iso-C14:0 CoA + 0.2 Iso-C15:0 CoA + 0.34 Anteiso-C15:0 CoA + 0.05 Iso-C16:0 CoA <=> CoA + 0.01 1ag3p_BS in the cytosol. glycerol-3-phosphate O-acyltransferase (EC 2.3.1.15), no gene assigned.
- Glycerol-3-phosphate + Dodecanoyl-ACP => ACP + 1-dodecanoyl-sn-glycerol 3-phosphate in the cytosol. glycerol-3-phosphate acyltransferase (C12:0) (EC 2.3.1.15), no gene assigned.
- CoA + Myristoyl-ACP <=> Myristoyl-CoA + ACP in the cytosol. tetradecanoyl-ACP:[acyl-carrier-protein] transferase (EC 2.3.1.1), no gene assigned.
- Glycerol-3-phosphate + Myristoyl-CoA => CoA + 1-tetradecanoyl-sn-glycerol 3-phosphate in the cytosol. myristoyl-glycerol-3-phosphate O-acyltransferase (EC 2.3.1.15), no gene assigned.
- Myristoyl-ACP + 1-tetradecanoyl-sn-glycerol 3-phosphate => ACP + 1,2-ditetradecanoyl-sn-glycerol 3-phosphate in the cytosol. 1-tetradecanoyl-sn-glycerol 3-phosphate O-acyltransferase (n-C14:0) (EC 2.3.1.51), no gene assigned.
- Tetradecenoyl-ACP + 1-tetradec-7-enoyl-sn-glycerol 3-phosphate <=> ACP + 1,2-ditetradec-7-enoyl-sn-glycerol 3-phosphate in the cytosol. 1-tetradec-7-enoyl-sn-glycerol 3-phosphate O-acyltransferase (n-C14:1) (EC 2.3.1.51), no gene assigned.
- Octadecenoyl-ACP + 1-octadec-11-enoyl-sn-glycerol 3-phosphate <=> ACP + 1,2-dioctadec-11-enoyl-sn-glycerol 3-phosphate in the cytosol. 1-octadec-7-enoyl-sn-glycerol 3-phosphate O-acyltransferase (n-C18:1) (EC 2.3.1.51), no gene assigned.
- Glycerol-3-phosphate + Tetradecenoyl-ACP <=> ACP + 1-tetradec-7-enoyl-sn-glycerol 3-phosphate in the cytosol. glycerol-3-phosphate acyltransferase (C14:1) (EC 2.3.1.15), no gene assigned.
- Glycerol-3-phosphate + Octadecenoyl-ACP <=> ACP + 1-octadec-11-enoyl-sn-glycerol 3-phosphate in the cytosol. glycerol-3-phosphate acyltransferase (C18:1) (EC 2.3.1.15), no gene assigned.
- H2O + 1-octadec-11-enoyl-sn-glycerol 3-phosphate => H+ + Glycerol-3-phosphate + octadecenoate in the cytosol. Lysophospholipase L1 (2-acylglycerophosphotidate, n-C18:1) (periplasm) (EC 3.1.1.5), no gene assigned.
- Glycerol-3-phosphate + Myristoyl-ACP => ACP + 1-tetradecanoyl-sn-glycerol 3-phosphate in the cytosol. glycerol-3-phosphate acyltransferase (C14:0) (EC 2.3.1.15), no gene assigned.
- H2O + 1-tetradecanoyl-sn-glycerol 3-phosphate => H+ + Glycerol-3-phosphate + Myristic acid in the cytosol. Lysophospholipase L1 (2-acylglycerophosphotidate, n-C14:0) (periplasm) (EC 3.1.1.5), no gene assigned.
- Glycerol-3-phosphate + Palmitoyl-ACP => ACP + 1-hexadecanoyl-sn-glycerol 3-phosphate in the cytosol. glycerol-3-phosphate acyltransferase (C16:0) (EC 2.3.1.15), no gene assigned.
- Palmitoyl-ACP + 1-hexadecanoyl-sn-glycerol 3-phosphate => ACP + 1,2-dihexadecanoyl-sn-glycerol 3-phosphate in the cytosol. 1-hexadecanoyl-sn-glycerol 3-phosphate O-acyltransferase (n-C16:0) (EC 2.3.1.51), no gene assigned.
- H2O + 1-hexadecanoyl-sn-glycerol 3-phosphate => H+ + Glycerol-3-phosphate + Palmitate in the cytosol. Lysophospholipase L1 (2-acylglycerophosphotidate, n-C16:0) (periplasm) (EC 3.1.1.5), no gene assigned.
- Glycerol-3-phosphate + Hexadecenoyl-ACP => ACP + 1-hexadec-9-enoyl-sn-glycerol 3-phosphate in the cytosol. glycerol-3-phosphate acyltransferase (C16:1) (EC 2.3.1.15), no gene assigned.
- Hexadecenoyl-ACP + 1-hexadec-9-enoyl-sn-glycerol 3-phosphate => ACP + 1,2-dihexadec-9-enoyl-sn-glycerol 3-phosphate in the cytosol. 1-hexadec-7-enoyl-sn-glycerol 3-phosphate O-acyltransferase (n-C16:1) (EC 2.3.1.51), no gene assigned.
- H2O + 1-hexadec-9-enoyl-sn-glycerol 3-phosphate => H+ + Glycerol-3-phosphate + hexadecenoate in the cytosol. Lysophospholipase L1 (2-acylglycerophosphotidate, n-C16:1) (periplasm) (EC 3.1.1.5), no gene assigned.
- Glycerol-3-phosphate + Octadecanoyl-ACP => ACP + 1-octadecanoyl-sn-glycerol 3-phosphate in the cytosol. glycerol-3-phosphate acyltransferase (C18:0) (EC 2.3.1.15), no gene assigned.
- Octadecanoyl-ACP + 1-octadecanoyl-sn-glycerol 3-phosphate => ACP + 1,2-dioctadecanoyl-sn-glycerol 3-phosphate in the cytosol. 1-octadecanoyl-sn-glycerol 3-phosphate O-acyltransferase (n-C18:0) (EC 2.3.1.51), no gene assigned.
- H2O + 1-octadecanoyl-sn-glycerol 3-phosphate => H+ + Glycerol-3-phosphate + ocdca in the cytosol. Lysophospholipase L1 (2-acylglycerophosphotidate, n-C18:0) (periplasm) (EC 3.1.1.5), no gene assigned.